1313.39228 (emmamglass/PATHGENN): D-Alanine metabolism
Organism: an organism or community that the file does not name
3 reactions and 5 genes.
The model file names no subsystems; reactions are grouped by the subsystem or pathway that their identifiers have in BiGG, VMH, KEGG or MetaCyc, so a group may be only a fragment of its pathway.
Gene identifiers with a prefix, such as ckp:ckrop_1741, appear to be sequence matches in KEGG and can belong to other species.

reaction | equation | compartment | EC | gene rule | PMID
ALAR | L-Alanine <=> D-Alanine | cytosol | 5.1.1.1 | ckp:ckrop_1741 or spng:HMPREF1038_01678 | -
ALAALAr | ATP + 2 D-Alanine => ADP + Phosphate + H+ + Ala-Ala | cytosol | 6.3.2.4 | stv:V470_02585 | -
D-Alanine:poly(ribitol phosphate) ligase (AMP-forming) | (Ribitol phosphate)n + ATP + D-Alanine <=> O-D-Alanyl-poly(ribitol phosphate) + PPi + AMP + H+ | cytosol | 6.1.1.13 | spn:SP_2174 or snp:SPAP_2227 | -

Genes: ckp:ckrop_1741, spng:HMPREF1038_01678, stv:V470_02585, spn:SP_2174, snp:SPAP_2227